Unassigned in Campylobacter jejuni subsp jejuni P110B
Subsystem of AGORA2 Campylobacter jejuni subsp jejuni P110B, a genome-scale metabolic model of Campylobacter jejuni subsp jejuni P110B, version 2.01. It holds 5 reactions and 3 genes.

reaction | equation | compartment | EC | gene rule | PMID
r0318i: Propanoate:CoA ligase (AMP-forming) irreversible | ATP + H+ + Propionate => Propinol adenylate + Diphosphate | cytosol | - | WP_002851288.1 or CJJP110B_RS0107660 | -
r0220: Propinol Adenylate:Coa Ligase (AMP-Forming) Ec:6.2.1.17 Ec:6.2.1.1 | Propinol adenylate + CoA <=> AMP + H+ + Propanoyl-CoA | cytosol | 6.2.1.17 | CJJP110B_RS0107660 or WP_002851288.1 | -
r0339: ATP:(R)-Glycerate 3-Phosphotransferase Ec:2.7.1.31 | ATP + D-glycerate => 3-Phospho-D-glycerate + ADP + H+ | cytosol | 2.7.1.31 | - | -
r0422: Isocitrate:NADP+ Oxidoreductase (Decarboxylating) Ec:1.1.1.42 | Isocitrate + NADP+ <=> oxalatosuccinate(3-) + H+ + NADPH | cytosol | 1.1.1.42 | CJJP110B_RS0104650 | -
r0082: Oxalosuccinate:NADP+ Oxidoreductase (Decarboxylating) Ec:1.1.1.42 | oxalatosuccinate(3-) + H+ => 2-Oxoglutarate + CO2 | cytosol | 1.1.1.42 | CJJP110B_RS0104650 | -